bg11-EX_photon_e:127.48-control_30Context_Model (extrevaro/e-merlin): Alanine and Aspartate Metabolism
Organism: an organism or community that the file does not name
4 reactions and 5 genes.
The model file names no subsystems; reactions are grouped by the subsystem or pathway that their identifiers have in BiGG, VMH, KEGG or MetaCyc, so a group may be only a fragment of its pathway.

- L-Alanine <=> D-Alanine in the cytosol. Alanine racemase (EC 5.1.1.1), encoded by SGL_RS15085.
- H2O + L-Asparagine => L-Aspartate + Ammonium in the cytosol. L-asparaginase (EC 3.5.1.1, 3.5.1.38, 3.5.5.4), encoded by SGL_RS11775 or SGL_RS15655.
- H2O + ATP C10H12N5O13P3 + L-Aspartate + L-Glutamine => H+ + Diphosphate + L-Glutamate + AMP C10H12N5O7P + L-Asparagine in the cytosol. Asparagine synthase (glutamine-hydrolysing) (EC 6.3.5.4), no gene assigned.
- L-Aspartate + 2-Oxoglutarate <=> L-Glutamate + Oxaloacetate in the cytosol. Aspartate transaminase (EC 2.6.1.1), encoded by SGL_RS13785 or SGL_RS16530.

Genes: SGL_RS11775, SGL_RS15655, SGL_RS15085, SGL_RS13785, SGL_RS16530